Pathway: Sulfur cycle - Lactococcus taiwanensis
KEGG pathway lti01320
Organism: Lactococcus taiwanensis (Prokaryotes > Bacteria > Bacilli > Lactococcus)
Derived from the reference map by orthology, which does not show that the pathway is active here.
Class: Pathway map

## Reactions
* Hydrogen sulfide => L-Cysteine. O-Acetyl-L-serine + Hydrogen sulfide <=> L-Cysteine + Acetate (R00897, EC 2.5.1.47). Catalysed by cysteine synthase: cysK (JW886_03180), cysK (JW886_04345).

## Modules complete in this genome
* Cysteine biosynthesis, serine => cysteine (M00021)
